trans-caffeate degradation (aerobic) in an organism or community that the file does not name
Subsystem of SGB_006 (petemeng/metagenomics-best-practices), a genome-scale metabolic model of an organism or community that the file does not name. It holds 3 reactions and 6 genes.

reaction | equation | compartment | EC | gene rule | PMID
Ferulate:CoA ligase (AMP-forming) | ATP + CoA + Ferulate -> PPi + H+ + AMP + Feruloyl-CoA | cytosol | 6.2.1.34 | SGB_006__k141_14574_10 or SGB_006__k141_30010_7 or SGB_006__k141_46508_5 | -
vanillin:NAD oxidoreductase | H2O + NAD + Vanillin -> 2 H+ + NADH + Vanillate | cytosol | 1.2.1.67 | SGB_006__k141_37182_3 or SGB_006__k141_39141_5 or SGB_006__k141_42288_2 | -
Vanillin: NAD oxidoreductase (34dhbald) | H2O + NAD + Protocatechualdehyde <-> H+ + NADH + Protocatechuate | cytosol | 1.2.1.67 | SGB_006__k141_37182_3 or SGB_006__k141_39141_5 or SGB_006__k141_42288_2 | -